One subsystem of Lactobacillus satsumensis DSM 16230 = JCM 12392 (Tjmoutinho/Lactobacillus), a genome-scale metabolic model of Liquorilactobacillus satsumensis DSM 16230 = JCM 12392: 49 reactions and 43 genes.
The model file names no subsystems; reactions are grouped by the subsystem or pathway that their identifiers have in BiGG, VMH, KEGG or MetaCyc, so a group may be only a fragment of its pathway.

- H2O + ATP → ADP + Phosphate + H+ in the cytosol. ATP phosphohydrolase (protein-secreting) (EC 3.6.1.15, 3.6.1.3, 3.6.1.5), encoded by 1423801_._4_._peg_._2000 or 1423801_._4_._peg_._2381.
- H2O + Guanosine 3',5'-bis(diphosphate) → PPi + GDP in the cytosol. guanosine-3',5'-bis(diphosphate) 3'-diphosphohydrolase (EC 3.1.7.2), encoded by 1423801_._4_._peg_._134.
- ATP + AMP + H+ ⇌ 2 ADP in the cytosol. ATP:AMP phosphotransferase (EC 2.7.4.3), encoded by 1423801_._4_._peg_._1098.
- GTP + trdrd → H2O + dGTP + trdox in the cytosol. 2'-Deoxyguanosine 5'-triphosphate:oxydized-thioredoxin 2'-oxidoreductase (EC 1.17.4.2), encoded by 1423801_._4_._peg_._1714 or 1423801_._4_._peg_._40.
- ATP + dGDP ⇌ ADP + dGTP in the cytosol. ATP:dGDP phosphotransferase (EC 2.7.4.6), encoded by 1423801_._4_._peg_._626.
- ATP + Deoxyguanosine ⇌ ADP + H+ + dGMP in the cytosol. ATP:deoxyguanosine 5'-phosphotransferase (EC 2.7.1.113), encoded by (1423801_._4_._peg_._2056 and 1423801_._4_._peg_._2056) or 1423801_._4_._peg_._2056.
- ATP + H+ + dGMP ⇌ ADP + dGDP in the cytosol. ATP:(d)GMP phosphotransferase (EC 2.7.4.12, 2.7.4.8), encoded by 1423801_._4_._peg_._2473 or 1423801_._4_._peg_._2473.
- H2O + Adenosine ⇌ D-Ribose + Adenine in the cytosol. Adenosine ribohydrolase (EC 3.2.2.1, 3.2.2.7, 3.2.2.8), encoded by 1423801_._4_._peg_._128 or 1423801_._4_._peg_._1595.
- H2O + Xanthosine ⇌ D-Ribose + XAN in the cytosol. Xanthosine ribohydrolase (EC 3.2.2.1, 3.2.2.8), encoded by 1423801_._4_._peg_._128 or 1423801_._4_._peg_._1595.
- H2O + Inosine ⇌ D-Ribose + HYXN in the cytosol. Inosine ribohydrolase (EC 3.2.2.1, 3.2.2.2, 3.2.2.8), encoded by 1423801_._4_._peg_._128 or 1423801_._4_._peg_._1595.
- H2O + Guanosine ⇌ D-Ribose + Guanine in the cytosol. Guanosine ribohydrolase (EC 3.2.2.1, 3.2.2.8), encoded by 1423801_._4_._peg_._128 or 1423801_._4_._peg_._1595.
- PRPP + Guanine → PPi + H+ + GMP in the cytosol. GMP:diphosphate 5-phospho-alpha-D-ribosyltransferase (EC 2.4.2.22, 2.4.2.7, 2.4.2.8), encoded by 1423801_._4_._peg_._2310.
- NADPH + 2 H+ + GMP → NADP + NH3 + IMP in the cytosol. inosine-5'-phosphate:NADP+ oxidoreductase (aminating) (EC 1.6.6.8, 1.7.1.7), encoded by 1423801_._4_._peg_._23.
- GTP + L-Aspartate + IMP → Phosphate + GDP + 2 H+ + Adenylosuccinate in the cytosol. IMP:L-aspartate ligase (GDP-forming) (EC 6.3.4.4), encoded by 1423801_._4_._peg_._2104.
- Adenylosuccinate ⇌ AMP + Fumarate in the cytosol. N6-(1,2-dicarboxyethyl)AMP AMP-lyase (fumarate-forming) (EC 4.3.2.2), encoded by 1423801_._4_._peg_._1564 or 1423801_._4_._peg_._1564.
- SAICAR ⇌ H+ + Fumarate + AICAR in the cytosol. 1-(5'-Phosphoribosyl)-5-amino-4-(N-succinocarboxamide)-imidazole AMP-lyase (EC 4.3.2.2), encoded by 1423801_._4_._peg_._1564 or 1423801_._4_._peg_._1564.
- 10-Formyltetrahydrofolate + AICAR ⇌ Tetrahydrofolate + FAICAR in the cytosol. 10-Formyltetrahydrofolate:5'-phosphoribosyl-5-amino-4-imidazolecarboxamide formyltransferase (EC 2.1.2.3), encoded by 1423801_._4_._peg_._1556 and 1423801_._4_._peg_._1556.
- 10-Formyltetrahydrofolate + GAR ⇌ H+ + Tetrahydrofolate + N-Formyl-GAR in the cytosol. 10-Formyltetrahydrofolate:5'-phosphoribosylglycinamide formyltransferase (EC 2.1.2.2), encoded by 1423801_._4_._peg_._1557 or 1423801_._4_._peg_._1557.
- H2O + ATP + L-Glutamine + N-Formyl-GAR → ADP + Phosphate + L-Glutamate + H+ + 5'-Phosphoribosylformylglycinamidine in the cytosol. 5'-Phosphoribosylformylglycinamide:L-glutamine amido-ligase (ADP-forming) (EC 6.3.5.3), encoded by 1423801_._4_._peg_._1560 and 1423801_._4_._peg_._1561 and 1423801_._4_._peg_._1562.
- ATP + 5'-Phosphoribosylformylglycinamidine ⇌ ADP + Phosphate + H+ + AIR in the cytosol. 2-(Formamido)-N1-(5-phosphoribosyl)acetamidine cyclo-ligase (ADP-forming) (EC 6.3.3.1), encoded by 1423801_._4_._peg_._1558 or 1423801_._4_._peg_._1558.
- H2O + IMP ⇌ FAICAR in the cytosol. IMP 1,2-hydrolase (decyclizing) (EC 2.1.2.3, 3.5.4.10), encoded by 1423801_._4_._peg_._1556 and 1423801_._4_._peg_._1556.
- H2O + NAD + IMP ⇌ NADH + H+ + XMP in the cytosol. IMP:NAD+ oxidoreductase (EC 1.1.1.205), encoded by 1423801_._4_._peg_._305.
- ATP + H+ + GMP ⇌ ADP + GDP in the cytosol. ATP:GMP phosphotransferase (EC 2.7.4.8), encoded by 1423801_._4_._peg_._2473 or 1423801_._4_._peg_._2473.
- H2O + H+ + Guanine → NH3 + XAN in the cytosol. Guanine aminohydrolase (EC 3.5.4.3), encoded by 1423801_._4_._peg_._1775.
- PRPP + XAN → PPi + H+ + XMP in the cytosol. XMP:pyrophosphate phosphoribosyltransferase (EC 2.4.2.22, 2.4.2.8), encoded by 1423801_._4_._peg_._2310 or 1423801_._4_._peg_._1118.
- H2O + XAN ⇌ H+ + 5-Ureido-4-imidazole carboxylate in the cytosol. rxn01543 (EC 3.5.2.-), encoded by 1423801_._4_._peg_._1934.
- PRPP + HYXN → PPi + H+ + IMP in the cytosol. IMP:diphosphate phospho-D-ribosyltransferase (EC 2.4.2.8), encoded by 1423801_._4_._peg_._2310.
- PRPP + Adenine → PPi + AMP + H+ in the cytosol. AMP:diphosphate phospho-D-ribosyltransferase (EC 2.4.2.7, 2.4.2.8), encoded by 1423801_._4_._peg_._2457 or 1423801_._4_._peg_._697.
- H2O + L-Glutamine + PRPP → PPi + L-Glutamate + H+ + 5-Phosphoribosylamine in the cytosol. 5-phosphoribosylamine:diphosphate phospho-alpha-D-ribosyltransferase (glutamate-amidating) (EC 2.4.2.14), encoded by 1423801_._4_._peg_._1559 or 1423801_._4_._peg_._1708.
- ATP + Glycine + 5-Phosphoribosylamine → ADP + Phosphate + H+ + GAR in the cytosol. 5-Phospho-D-ribosylamine:glycine ligase (ADP-forming) (EC 6.3.4.13), encoded by 1423801_._4_._peg_._1555.
- ATP + GDP ⇌ ADP + GTP in the cytosol. ATP:GDP phosphotransferase (EC 2.7.4.6), encoded by 1423801_._4_._peg_._626.
- ATP + L-Aspartate + 5'-Phosphoribosyl-4-carboxy-5-aminoimidazole → ADP + Phosphate + H+ + SAICAR in the cytosol. 1-(5-Phosphoribosyl)-5-amino-4-carboxyimidazole:L-aspartate ligase (ADP-forming) (EC 6.3.2.6), encoded by 1423801_._4_._peg_._1563 or 1423801_._4_._peg_._1558.
- ATP + IDP ⇌ ADP + ITP in the cytosol. ATP:IDP phosphotransferase (EC 2.7.4.6), encoded by 1423801_._4_._peg_._626.
- H2O + ADPribose → AMP + 2 H+ + ribose-5-phosphate in the cytosol. ADPribose ribophosphohydrolase (EC 3.6.1.-, 3.6.1.13, 3.6.1.21), encoded by 1423801_._4_._peg_._2525.
- ATP + Deoxyadenosine ⇌ ADP + H+ + dAMP in the cytosol. ATP:deoxyadenosine 5'-phosphotransferase (EC 2.7.1.76), encoded by 1423801_._4_._peg_._2056 and 1423801_._4_._peg_._2056.
- ATP + H+ + dAMP ⇌ ADP + dADP in the cytosol. ATP:dAMP phosphotransferase (EC 2.7.4.11, 2.7.4.3), encoded by 1423801_._4_._peg_._1098.
- ATP + dADP ⇌ ADP + dATP in the cytosol. ATP:dADP phosphotransferase (EC 2.7.4.6), encoded by 1423801_._4_._peg_._626.
- ADP + trdrd → H2O + dADP + trdox in the cytosol. 2'-Deoxyadenosine 5'-diphosphate:oxidized-thioredoxin 2'-oxidoreductase (EC 1.17.4.1), encoded by (1423801_._4_._peg_._2262 or 1423801_._4_._peg_._2304) and (1423801_._4_._peg_._2263 or 1423801_._4_._peg_._2302) and 1423801_._4_._peg_._2305.
- ATP + GTP ⇌ AMP + 2 H+ + Guanosine 5'-triphosphate,3'-diphosphate in the cytosol. ATP:GTP 3'-diphosphotransferase (EC 2.7.6.5), encoded by 1423801_._4_._peg_._134 or (1423801_._4_._peg_._1971 or 1423801_._4_._peg_._30).
- H2O + 2',3'-Cyclic AMP → H+ + 3'-AMP in the cytosol. 2',3'-Cyclic AMP 3'-nucleotidohydrolase (EC 3.1.4.16), encoded by 1423801_._4_._peg_._1288 or 1423801_._4_._peg_._2100.
- H2O + 2',3'-Cyclic GMP → H+ + Gp in the cytosol. 2',3'-Cyclic GMP 3'-nucleotidohydrolase (EC 3.1.4.16), encoded by 1423801_._4_._peg_._1288 or 1423801_._4_._peg_._2100.
- ATP + Adenosine ⇌ ADP + AMP + H+ in the cytosol. ATP:adenosine 5'-phosphotransferase (EC 2.7.1.20, 2.7.1.74), encoded by 1423801_._4_._peg_._2425.
- GDP + trdrd → H2O + dGDP + trdox in the cytosol. 2'-Deoxyguanosine 5'-diphosphate:oxidized-thioredoxin 2'-oxidoreductase (EC 1.17.4.1), encoded by (1423801_._4_._peg_._2262 or 1423801_._4_._peg_._2304) and (1423801_._4_._peg_._2263 or 1423801_._4_._peg_._2302) and 1423801_._4_._peg_._2305.
- H2O + 5-Hydroxyisourate → H+ + 5-Hydroxy-2-oxo-4-ureido-2,5-dihydro-1H-imidazole-5-carboxylate in the cytosol. 5-Hydroxyisourate amidohydrolase (EC 3.5.2.17), encoded by 1423801_._4_._peg_._2591.
- 5-Hydroxy-2-oxo-4-ureido-2,5-dihydro-1H-imidazole-5-carboxylate → CO2 + (R)-Allantoin in the cytosol. rxn04457, no gene assigned.
- H2O + H+ + Deoxyadenosine → NH3 + Deoxyinosine in the cytosol. Deoxyadenosine aminohydrolase (EC 3.5.4.4), encoded by 1423801_._4_._peg_._1775.
- H2O + H+ + Adenosine → NH3 + Inosine in the cytosol. Adenosine aminohydrolase (EC 3.5.4.4), encoded by 1423801_._4_._peg_._1775.
- ATP + trdrd → H2O + dATP + trdox in the cytosol. 2'-Deoxyadenosine 5'-triphosphate:oxydized-thioredoxin 2'-oxidoreductase (EC 1.17.4.2), encoded by 1423801_._4_._peg_._1714 or 1423801_._4_._peg_._40.
- Formiminoglycine ⇌ H2O + H+ + Imidazolone in the cytosol. rxn02827 (EC 3.5.2.-), encoded by 1423801_._4_._peg_._1934.

Genes: 1423801_._4_._peg_._2310, 1423801_._4_._peg_._2000, 1423801_._4_._peg_._2381, 1423801_._4_._peg_._1564, 1423801_._4_._peg_._134, 1423801_._4_._peg_._23, 1423801_._4_._peg_._1098, 1423801_._4_._peg_._1714, 1423801_._4_._peg_._40, 1423801_._4_._peg_._2056, 1423801_._4_._peg_._128, 1423801_._4_._peg_._1595, 1423801_._4_._peg_._2457, 1423801_._4_._peg_._697, 1423801_._4_._peg_._1559, 1423801_._4_._peg_._1708, 1423801_._4_._peg_._626, 1423801_._4_._peg_._2104, 1423801_._4_._peg_._2473, 1423801_._4_._peg_._1563, 1423801_._4_._peg_._1558, 1423801_._4_._peg_._1118, 1423801_._4_._peg_._1556, 1423801_._4_._peg_._2525, 1423801_._4_._peg_._1934, 1423801_._4_._peg_._1555, 1423801_._4_._peg_._2262, 1423801_._4_._peg_._2304, 1423801_._4_._peg_._2263, 1423801_._4_._peg_._2302, 1423801_._4_._peg_._2305, 1423801_._4_._peg_._1971, 1423801_._4_._peg_._30, 1423801_._4_._peg_._1288, 1423801_._4_._peg_._2100, 1423801_._4_._peg_._305, 1423801_._4_._peg_._1560, 1423801_._4_._peg_._1561, 1423801_._4_._peg_._1562, 1423801_._4_._peg_._2425, 1423801_._4_._peg_._2591, 1423801_._4_._peg_._1775, 1423801_._4_._peg_._1557

Subsystem: Purine metabolism